One subsystem of 59610.0 (lanl/friendlyNets), a genome-scale metabolic model of Desulforamulus reducens: 13 reactions and 12 genes.
The model file names no subsystems; reactions are grouped by the subsystem or pathway that their identifiers have in BiGG, VMH, KEGG or MetaCyc, so a group may be only a fragment of its pathway.

1. Nicotinamide ribonucleotide phosphohydrolase, EC 3.1.3.5
   Nicotinamide ribonucleotide + H2O → N-Ribosylnicotinamide + Phosphate  (cytosol)
   Genes: ABO50285.1

2. Nicotinamide-D-ribonucleotide amidohydrolase, EC 3.5.1.42
   H2O + Nicotinamide ribonucleotide ⇌ NH3 + Nicotinate ribonucleotide  (cytosol)
   Genes: ABO50443.1

3. Nicotinate D-ribonucleotide phosphohydrolase, EC 3.1.3.5
   Nicotinate ribonucleotide + H2O → Nicotinate D-ribonucleoside + Phosphate  (cytosol)
   Genes: ABO50285.1 or ABO48673.1 or ABO49713.1

4. ATP:nicotinamide-nucleotide adenylyltransferase, EC 2.7.7.1, 2.7.7.18
   ATP + Nicotinate ribonucleotide ⇌ Deamido-NAD + PPi  (cytosol)
   Genes: ABO51029.1

5. deamido-NAD+:ammonia ligase (AMP-forming), EC 6.3.1.5, 6.3.5.1
   ATP + NH3 + Deamido-NAD → NAD + PPi + AMP + 2 H+  (cytosol)
   Genes: ABO49990.1 or ABO50185.1

6. Nicotinate D-ribonucleotide:diphosphate phosphoribosyltransferase, EC 2.4.2.11
   PPi + Nicotinate ribonucleotide ⇌ PRPP + Niacin  (cytosol)
   Genes: ABO49897.1

7. Nicotinate-nucleotide:pyrophosphate phosphoribosyltransferase (carboxylating), EC 2.4.2.19
   H+ + PRPP + Quinolinate → CO2 + PPi + Nicotinate ribonucleotide  (cytosol)
   Genes: ABO48714.1

8. nicotinic acid mononucleotide pyrophosphorylase, EC 2.4.2.11, 6.3.4.21
   Niacin + H2O + ATP + PRPP → ADP + Phosphate + PPi + H+ + Nicotinate ribonucleotide  (cytosol)
   Genes: ABO49897.1

9. ATP:nicotinamide-nucleotide adenylyltransferase, EC 2.7.7.1, 2.7.7.18
   ATP + Nicotinamide ribonucleotide → NAD + PPi  (cytosol)
   Genes: ABO51029.1

10. ATP:NAD+ 2'-phosphotransferase, EC 2.7.1.23
   ATP + NAD → NADP + ADP + H+  (cytosol)
   Genes: ABO49616.1

11. L-aspartate:oxygen oxidoreductase, EC 1.4.3.16
   O2 + L-Aspartate → H2O2 + H+ + Iminoaspartate  (cytosol)
   Genes: ABO48713.1

12. glycerone phosphate:iminosuccinate alkyltransferase (cyclizing), EC 2.5.1.72
   Iminoaspartate + Glycerone-phosphate → Quinolinate + 2 H2O + Phosphate  (cytosol)
   Genes: ABO48712.1

13. L-aspartate:NADP+ oxidoreductase (deaminating), EC 1.4.1.21
   NADP + L-Aspartate → NADPH + 2 H+ + Iminoaspartate  (cytosol)

Genes: ABO48712.1, ABO50285.1, ABO48673.1, ABO49713.1, ABO50443.1, ABO48714.1, ABO51029.1, ABO49897.1, ABO49616.1, ABO48713.1, ABO49990.1, ABO50185.1

Subsystem: Nicotinate and nicotinamide metabolism